One subsystem of SRR9221913.asm1 (Gibbons-Lab/2021_microbiome_course_data), a genome-scale metabolic model of an organism or community that the file does not name: 65 reactions and 10 genes.
The model file names no subsystems; reactions are grouped by the subsystem or pathway that their identifiers have in BiGG, VMH, KEGG or MetaCyc, so a group may be only a fragment of its pathway.

- 2-Acyl-sn-glycero-3-phosphoethanolamine (n-C18:1) + ATP + Octadecenoate (n-C18:1) => AMP + Phosphatidylethanolamine (dioctadec-11-enoyl, n-C18:1) + Diphosphate in the cytosol. 2-acyl-glycerophospho-ethanolamine acyltransferase (n-C18:1), no gene assigned. MetaNetX MNXR94763.
- 2-Acyl-sn-glycero-3-phosphoglycerol (n-C14:0) + ATP + Tetradecanoate (n-C14:0) => AMP + Phosphatidylglycerol (ditetradecanoyl, n-C14:0) + Diphosphate in the cytosol. 2-acyl-glycerophospho-glycerol acyltransferase (n-C14:0), no gene assigned. MetaNetX MNXR94772.
- 2-Acyl-sn-glycero-3-phosphoglycerol (n-C16:0) + ATP + Hexadecanoate (n-C16:0) => AMP + Phosphatidylglycerol (dihexadecanoyl, n-C16:0) + Diphosphate in the cytosol. 2-acyl-glycerophospho-glycerol acyltransferase (n-C16:0), no gene assigned. MetaNetX MNXR94774.
- 2 Phosphatidylglycerol (dihexadecanoyl, n-C16:0) <=> Cardiolipin (tetrahexadecanoyl, n-C16:0) + Glycerol in the cytosol. Cardiolipin synthase (n-C16:0), no gene assigned. MetaNetX MNXR96784.
- CDP-1,2-dihexadecanoylglycerol + Phosphatidylglycerol (dihexadecanoyl, n-C16:0) <=> Cardiolipin (tetrahexadecanoyl, n-C16:0) + CMP + H+ in the cytosol. CLS, no gene assigned.
- 2-Acyl-sn-glycero-3-phosphoglycerol (n-C18:0) + ATP + Octadecanoate (n-C18:0) => AMP + Phosphatidylglycerol (dioctadecanoyl, n-C18:0) + Diphosphate in the cytosol. 2-acyl-glycerophospho-glycerol acyltransferase (n-C18:0), no gene assigned. MetaNetX MNXR94776.
- 2-Acyl-sn-glycero-3-phosphoglycerol (n-C18:1) + ATP + Octadecenoate (n-C18:1) => AMP + Phosphatidylglycerol (dioctadec-11-enoyl, n-C18:1) + Diphosphate in the cytosol. 2-acyl-glycerophospho-glycerol acyltransferase (n-C18:1), no gene assigned. MetaNetX MNXR94777.
- Dodecanoyl-ACP (n-C12:0ACP) + H+ + Phosphate => Acyl carrier protein + Dodecanoly-phosphate (n-C12:0) in the cytosol. Acyl-(acyl carrier protein):phosphate acyltransferase (C12:0), encoded by k141_58_120 or (k141_58_120 and k141_58_124). MetaNetX MNXR95395.
- Dodecanoly-phosphate (n-C12:0) + Glycerol 3-phosphate => 1-dodecanoyl-sn-glycerol 3-phosphate + H+ + Phosphate in the cytosol. Acyl-phosphate:glycerol-3-phosphate acyltransferase (C12:0), encoded by k141_58_488. MetaNetX MNXR95869.
- 1-dodecanoyl-sn-glycerol 3-phosphate + Dodecanoyl-ACP (n-C12:0ACP) => Acyl carrier protein + 1,2-didodecanoyl-sn-glycerol 3-phosphate in the cytosol. 1-tetradecanoyl-sn-glycerol 3-phosphate O-acyltransferase (n-C12:0) (EC 2.3.1.51), encoded by k141_58_482. MetaNetX MNXR95558.
- CTP + H+ + 1,2-didodecanoyl-sn-glycerol 3-phosphate => CDP-1,2-didodecanoylglycerol + Diphosphate in the cytosol. CDP-diacylglycerol synthetase (n-C12:0) (EC 2.7.7.41), encoded by k141_58_397 or k141_58_412. MetaNetX MNXR97154.
- CDP-1,2-didodecanoylglycerol + Glycerol 3-phosphate => CMP + H+ + Phosphatidylglycerophosphate (didodecanoyl, n-C12:0) in the cytosol. Phosphatidylglycerol synthase (n-C12:0) (EC 2.7.8.5), no gene assigned. MetaNetX MNXR102589.
- H2O + Phosphatidylglycerophosphate (didodecanoyl, n-C12:0) => Phosphatidylglycerol (didodecanoyl, n-C12:0) + Phosphate in the cytosol. Phosphatidylglycerol phosphate phosphatase (n-C14:0) (EC 3.1.3.27), no gene assigned. MetaNetX MNXR102560.
- CDP-1,2-didodecanoylglycerol + L-Serine => CMP + H+ + Phosphatidylserine (didodecanoyl, n-C12:0) in the cytosol. Phosphatidylserine syntase (n-C12:0) (EC 2.7.8.8), encoded by k141_58_498. MetaNetX MNXR103266.
- H+ + Phosphatidylserine (didodecanoyl, n-C12:0) => CO2 + Phosphatidylethanolamine (didodecanoyl, n-C12:0) in the cytosol. Phosphatidylserine decarboxylase (n-C12:0) (EC 4.1.1.65), encoded by k141_58_497. MetaNetX MNXR103229.
- H+ + Phosphate + Cis-tetradec-7-enoyl-[acyl-carrier protein] (n-C14:1) => Acyl carrier protein + Tetradecanoyl-phosphate (n-C14:1) in the cytosol. Acyl-(acyl carrier protein):phosphate acyltransferase (C14:1), encoded by k141_58_120 or (k141_58_120 and k141_58_124). MetaNetX MNXR95397.
- Glycerol 3-phosphate + Tetradecanoyl-phosphate (n-C14:1) => 1-tetradec-7-enoyl-sn-glycerol 3-phosphate + H+ + Phosphate in the cytosol. Acyl-phosphate:glycerol-3-phosphate acyltransferase (C14:1), encoded by k141_58_488. MetaNetX MNXR95871.
- 1-tetradec-7-enoyl-sn-glycerol 3-phosphate + Cis-tetradec-7-enoyl-[acyl-carrier protein] (n-C14:1) => Acyl carrier protein + 1,2-ditetradec-7-enoyl-sn-glycerol 3-phosphate in the cytosol. 1-tetradec-7-enoyl-sn-glycerol 3-phosphate O-acyltransferase (n-C14:1) (EC 2.3.1.51), encoded by k141_58_482. MetaNetX MNXR95560.
- CTP + H+ + 1,2-ditetradec-7-enoyl-sn-glycerol 3-phosphate => CDP-1,2-ditetradec-7-enoylglycerol + Diphosphate in the cytosol. CDP-diacylglycerol synthetase (n-C14:1) (EC 2.7.7.41), encoded by k141_58_397. MetaNetX MNXR97156.
- CDP-1,2-ditetradec-7-enoylglycerol + Glycerol 3-phosphate => CMP + H+ + Phosphatidylglycerophosphate (ditetradec-7-enoyl, n-C14:1) in the cytosol. Phosphatidylglycerol synthase (n-C14:1), no gene assigned. MetaNetX MNXR102591.
- H2O + Phosphatidylglycerophosphate (ditetradec-7-enoyl, n-C14:1) => Phosphatidylglycerol (ditetradec-7-enoyl, n-C14:1) + Phosphate in the cytosol. Phosphatidylglycerol phosphate phosphatase (n-C14:1), no gene assigned. MetaNetX MNXR102562.
- CDP-1,2-ditetradec-7-enoylglycerol + L-Serine => CMP + H+ + Phosphatidylserine (ditetradec-7-enoyl, n-C14:1) in the cytosol. Phosphatidylserine syntase (n-C14:1), encoded by k141_58_498. MetaNetX MNXR103268.
- H+ + Phosphatidylserine (ditetradec-7-enoyl, n-C14:1) => CO2 + Phosphatidylethanolamine (ditetradec-7-enoyl, n-C14:1) in the cytosol. Phosphatidylserine decarboxylase (n-C14:1), encoded by k141_58_497. MetaNetX MNXR103231.
- H+ + Cis-hexadec-9-enoyl-[acyl-carrier protein] (n-C16:1) + Phosphate => Acyl carrier protein + Hexadecanoyl-phosphate (n-C16:1) in the cytosol. Acyl-(acyl carrier protein):phosphate acyltransferase (C16:1), encoded by k141_58_120 or (k141_58_120 and k141_58_124). MetaNetX MNXR95399.
- Glycerol 3-phosphate + Hexadecanoyl-phosphate (n-C16:1) => 1-hexadec-9-enoyl-sn-glycerol 3-phosphate + H+ + Phosphate in the cytosol. Acyl-phosphate:glycerol-3-phosphate acyltransferase (C16:1), encoded by k141_58_488. MetaNetX MNXR95873.
- 1-hexadec-9-enoyl-sn-glycerol 3-phosphate + Cis-hexadec-9-enoyl-[acyl-carrier protein] (n-C16:1) => Acyl carrier protein + 1,2-dihexadec-9-enoyl-sn-glycerol 3-phosphate in the cytosol. 1-hexadec-7-enoyl-sn-glycerol 3-phosphate O-acyltransferase (n-C16:1) (EC 2.3.1.51), encoded by k141_58_482. MetaNetX MNXR95564.
- CTP + H+ + 1,2-dihexadec-9-enoyl-sn-glycerol 3-phosphate => CDP-1,2-dihexadec-9-enoylglycerol + Diphosphate in the cytosol. CDP-diacylglycerol synthetase (n-C16:1) (EC 2.7.7.41), encoded by k141_58_397 or k141_58_412. MetaNetX MNXR97159.
- CDP-1,2-dihexadec-9-enoylglycerol + Glycerol 3-phosphate => CMP + H+ + Phosphatidylglycerophosphate (dihexadec-9-enoyl, n-C16:1) in the cytosol. Phosphatidylglycerol synthase (n-C16:1) (EC 2.7.8.5), no gene assigned. MetaNetX MNXR102594.
- H2O + Phosphatidylglycerophosphate (dihexadec-9-enoyl, n-C16:1) => Phosphatidylglycerol (dihexadec-9-enoyl, n-C16:1) + Phosphate in the cytosol. Phosphatidylglycerol phosphate phosphatase (n-C16:1) (EC 3.1.3.27), no gene assigned. MetaNetX MNXR102565.
- CDP-1,2-dihexadec-9-enoylglycerol + L-Serine => CMP + H+ + Phosphatidylserine (dihexadec-9-enoyl, n-C16:1) in the cytosol. Phosphatidylserine syntase (n-C16:1) (EC 2.7.8.8), encoded by k141_58_498. MetaNetX MNXR103270.
- H+ + Phosphatidylserine (dihexadec-9-enoyl, n-C16:1) => CO2 + Phosphatidylethanolamine (dihexadec-9enoyl, n-C16:1) in the cytosol. Phosphatidylserine decarboxylase (n-C16:1) (EC 4.1.1.65), encoded by k141_58_497. MetaNetX MNXR103233.
- Dihydroxyacetone phosphate + H+ + NADH <=> Glycerol 3-phosphate + NAD+ in the cytosol. Glycerol 3 phosphate dehydrogenase  NAD (EC 1.1.1.8, 1.1.1.94), encoded by k141_26_183. Rhea 11092, 11093; KEGG R00842; MetaNetX MNXR99876.
- Dodecanoyl-ACP (n-C12:0ACP) + Glycerol 3-phosphate => 1-dodecanoyl-sn-glycerol 3-phosphate + Acyl carrier protein in the cytosol. Glycerol-3-phosphate acyltransferase (C12:0) (EC 2.3.1.15), encoded by k141_58_120 or k141_58_124. MetaNetX MNXR99854.
- Glycerol 3-phosphate + Cis-tetradec-7-enoyl-[acyl-carrier protein] (n-C14:1) => 1-tetradec-7-enoyl-sn-glycerol 3-phosphate + Acyl carrier protein in the cytosol. Glycerol-3-phosphate acyltransferase (C14:1) (EC 2.3.1.15), encoded by k141_58_124. MetaNetX MNXR99856.
- Glycerol 3-phosphate + Cis-hexadec-9-enoyl-[acyl-carrier protein] (n-C16:1) => 1-hexadec-9-enoyl-sn-glycerol 3-phosphate + Acyl carrier protein in the cytosol. Glycerol-3-phosphate acyltransferase (C16:1) (EC 2.3.1.15), encoded by k141_58_120 or k141_58_124. MetaNetX MNXR99859.
- CDP-1,2-dihexadecanoylglycerol + Glycerol 3-phosphate => CMP + H+ + Phosphatidylglycerophosphate (dihexadecanoyl, n-C16:0) in the cytosol. Phosphatidylglycerol synthase (n-C16:0) (EC 2.7.8.5), no gene assigned. MetaNetX MNXR102592.
- H2O + Phosphatidylglycerophosphate (dihexadecanoyl, n-C16:0) => Phosphatidylglycerol (dihexadecanoyl, n-C16:0) + Phosphate in the cytosol. Phosphatidylglycerol phosphate phosphatase (n-C16:0) (EC 3.1.3.27), encoded by k141_26_51. MetaNetX MNXR102563.
- 2-Acyl-sn-glycero-3-phosphoethanolamine (n-C12:0) + H2O => Dodecanoate (n-C12:0) + Sn-Glycero-3-phosphoethanolamine + H+ in the cytosol. Lysophospholipase L2 (2-acylglycerophosphoethanolamine, n-C12:0), no gene assigned. MetaNetX MNXR101183.
- Sn-Glycero-3-phosphoethanolamine + H2O => Ethanolamine + Glycerol 3-phosphate + H+ in the cytosol. Glycerophosphodiester phosphodiesterase (Glycerophosphoethanolamine) (EC 3.1.4.2, 3.1.4.46), no gene assigned. Rhea 29319, 29320; KEGG R01470; MetaNetX MNXR100411.
- 2-Acyl-sn-glycero-3-phosphoethanolamine (n-C14:1) + H2O => Sn-Glycero-3-phosphoethanolamine + H+ + Tetradecenoate (n-C14:1) in the cytosol. Lysophospholipase L2 (2-acylglycerophosphoethanolamine, n-C14:1), no gene assigned. MetaNetX MNXR101185.
- H2O + Phosphatidylglycerophosphate (didodecanoyl, n-C12:0) => Phosphatidylglycerol (didodecanoyl, n-C12:0) + Phosphate in the periplasm. Phosphatidylglycerol phosphate phosphatase (periplasm, n-C14:0) (EC 3.1.3.27), no gene assigned. MetaNetX MNXR102560.
- 2 Phosphatidylglycerol (didodecanoyl, n-C12:0) <=> Cardiolipin (tetradodecanoyl, n-C12:0) + Glycerol in the periplasm. Cardiolipin synthase (periplasmic, n-C12:0), no gene assigned. MetaNetX MNXR96781.
- Cardiolipin (tetradodecanoyl, n-C12:0) + H2O => H+ + 1,2-didodecanoyl-sn-glycerol 3-phosphate + Phosphatidylglycerol (didodecanoyl, n-C12:0) in the periplasm. Cardiolipin hydrolase (periplasm, n-C12:0), no gene assigned. MetaNetX MNXR96774.
- H2O + 1,2-didodecanoyl-sn-glycerol 3-phosphate => 1-dodecanoyl-sn-glycerol 3-phosphate + Dodecanoate (n-C12:0) + H+ in the periplasm. Phospholipase A2 (phosphatidate, n-C12:0) (periplasm) (EC 3.1.1.4), no gene assigned. MetaNetX MNXR102989.
- 1-dodecanoyl-sn-glycerol 3-phosphate + H2O => Dodecanoate (n-C12:0) + Glycerol 3-phosphate + H+ in the periplasm. Lysophospholipase L1 (2-acylglycerophosphotidate, n-C12:0) (periplasm) (EC 3.1.1.5), no gene assigned. MetaNetX MNXR101141.
- 2 Phosphatidylglycerol (ditetradec-7-enoyl, n-C14:1) <=> Cardiolipin (tetratetradec-7-enoyl, n-C14:1) + Glycerol in the periplasm. Cardiolipin synthase (periplasmic, n-C14:1), no gene assigned. MetaNetX MNXR96783.
- Cardiolipin (tetratetradec-7-enoyl, n-C14:1) + H2O => H+ + 1,2-ditetradec-7-enoyl-sn-glycerol 3-phosphate + Phosphatidylglycerol (ditetradec-7-enoyl, n-C14:1) in the periplasm. Cardiolipin hydrolase (periplasm, n-C14:1), no gene assigned. MetaNetX MNXR96776.
- H2O + 1,2-ditetradec-7-enoyl-sn-glycerol 3-phosphate => 1-tetradec-7-enoyl-sn-glycerol 3-phosphate + H+ + Tetradecenoate (n-C14:1) in the periplasm. Phospholipase A2 (phosphatidate, n-C14:1) (periplasm) (EC 3.1.1.4), no gene assigned. MetaNetX MNXR102991.
- 1-tetradec-7-enoyl-sn-glycerol 3-phosphate + H2O => Glycerol 3-phosphate + H+ + Tetradecenoate (n-C14:1) in the periplasm. Lysophospholipase L1 (2-acylglycerophosphotidate, n-C14:1) (periplasm) (EC 3.1.1.5), no gene assigned. MetaNetX MNXR101143.
- 2 Phosphatidylglycerol (dihexadec-9-enoyl, n-C16:1) <=> Cardiolipin (tetrahexadec-9-enoyl, n-C16:1) + Glycerol in the periplasm. Cardiolipin synthase (periplasmic, n-C16:1), no gene assigned. MetaNetX MNXR96786.
- Cardiolipin (tetrahexadec-9-enoyl, n-C16:1) + H2O => H+ + 1,2-dihexadec-9-enoyl-sn-glycerol 3-phosphate + Phosphatidylglycerol (dihexadec-9-enoyl, n-C16:1) in the periplasm. Cardiolipin hydrolase (periplasm, n-C16:1), no gene assigned. MetaNetX MNXR96778.
- H2O + 1,2-dihexadec-9-enoyl-sn-glycerol 3-phosphate => 1-hexadec-9-enoyl-sn-glycerol 3-phosphate + H+ + Hexadecenoate (n-C16:1) in the periplasm. Phospholipase A2 (phosphatidate, n-C16:1) (periplasm), no gene assigned. MetaNetX MNXR102993.
- 1-hexadec-9-enoyl-sn-glycerol 3-phosphate + H2O => Glycerol 3-phosphate + H+ + Hexadecenoate (n-C16:1) in the periplasm. Lysophospholipase L1 (2-acylglycerophosphotidate, n-C16:1) (periplasm), no gene assigned. MetaNetX MNXR101145.
- H2O + Phosphatidylglycerophosphate (ditetradec-7-enoyl, n-C14:1) => Phosphatidylglycerol (ditetradec-7-enoyl, n-C14:1) + Phosphate in the periplasm. Phosphatidylglycerol phosphate phosphatase (periplasm, n-C14:1), no gene assigned. MetaNetX MNXR102562.
- H2O + Phosphatidylglycerophosphate (dihexadecanoyl, n-C16:0) => Phosphatidylglycerol (dihexadecanoyl, n-C16:0) + Phosphate in the periplasm. Phosphatidylglycerol phosphate phosphatase (periplasm, n-C16:0) (EC 3.1.3.27), no gene assigned. MetaNetX MNXR102563.
- H2O + Phosphatidylglycerol (dihexadecanoyl, n-C16:0) => 2-Acyl-sn-glycero-3-phosphoglycerol (n-C16:0) + H+ + Hexadecanoate (n-C16:0) in the periplasm. Phospholipase A1 (phosphatidylglycerol, n-C16:0) (periplasm), no gene assigned. MetaNetX MNXR102984.
- H2O + Phosphatidylglycerophosphate (dihexadec-9-enoyl, n-C16:1) => Phosphatidylglycerol (dihexadec-9-enoyl, n-C16:1) + Phosphate in the periplasm. Phosphatidylglycerol phosphate phosphatase (periplasm, n-C16:1) (EC 3.1.3.27), no gene assigned. MetaNetX MNXR102565.
- H2O + Phosphatidylethanolamine (didodecanoyl, n-C12:0) => 2-Acyl-sn-glycero-3-phosphoethanolamine (n-C12:0) + Dodecanoate (n-C12:0) + H+ in the periplasm. Phospholipase A1 (phosphatidylethanolamine, n-C12:0) (periplasm), no gene assigned. MetaNetX MNXR102974.
- H2O + Phosphatidylethanolamine (ditetradec-7-enoyl, n-C14:1) => 2-Acyl-sn-glycero-3-phosphoethanolamine (n-C14:1) + H+ + Tetradecenoate (n-C14:1) in the periplasm. Phospholipase A1 (phosphatidylethanolamine, n-C14:1) (periplasm), no gene assigned. MetaNetX MNXR102976.
- H2O + Phosphatidylethanolamine (dioctadec-11-enoyl, n-C18:1) => 2-Acyl-sn-glycero-3-phosphoethanolamine (n-C18:1) + H+ + Octadecenoate (n-C18:1) in the periplasm. Phospholipase A1 (phosphatidylethanolamine, n-C18:1) (periplasm), no gene assigned. MetaNetX MNXR102980.
- H2O + Phosphatidylglycerol (ditetradecanoyl, n-C14:0) => 2-Acyl-sn-glycero-3-phosphoglycerol (n-C14:0) + H+ + Tetradecanoate (n-C14:0) in the periplasm. Phospholipase A1 (phosphatidylglycerol, n-C14:0) (periplasm), no gene assigned. MetaNetX MNXR102982.
- H2O + Phosphatidylglycerol (dioctadecanoyl, n-C18:0) => 2-Acyl-sn-glycero-3-phosphoglycerol (n-C18:0) + H+ + Octadecanoate (n-C18:0) in the periplasm. Phospholipase A1 (phosphatidylglycerol, n-C18:0) (periplasm), no gene assigned. MetaNetX MNXR102986.
- H2O + Phosphatidylglycerol (dioctadec-11-enoyl, n-C18:1) => 2-Acyl-sn-glycero-3-phosphoglycerol (n-C18:1) + H+ + Octadecenoate (n-C18:1) in the periplasm. Phospholipase A1 (phosphatidylglycerol, n-C18:1) (periplasm), no gene assigned. MetaNetX MNXR102987.
- H2O + Phosphatidylethanolamine (dihexadec-9enoyl, n-C16:1) => 1-Acyl-sn-glycero-3-phosphoethanolamine (n-C16:1) + H+ + Hexadecenoate (n-C16:1) in the periplasm. Phospholipase A2 (phosphatidylethanolamine, n-C16:1) (periplasm), no gene assigned. MetaNetX MNXR103000.
- 1-Acyl-sn-glycero-3-phosphoethanolamine (n-C16:1) + H2O => Sn-Glycero-3-phosphoethanolamine + H+ + Hexadecenoate (n-C16:1) in the periplasm. Lysophospholipase L1 (2-acylglycerophosphoethanolamine, n-C16:1) (periplasm), no gene assigned. MetaNetX MNXR101152.

Subsystem: Glycerophospholipid metabolism